One subsystem of output_orthofinder_from_LF82 (PaulineGHG/aucomana), a genome-scale metabolic model of an organism or community that the file does not name: 4 reactions and 5 genes.

1. UDP-3-O-[3-hydroxymyristoyl] glucosamine N-acyltransferase
   a (3R)-3-hydroxydodecanoyl-[acp] + UDP-3-O-(3-hydroxydecanoyl)-α-D-glucosamine => UDP-2-N-[(3R)-3-hydroxydodecanoyl]-3-O-[(3R)-3-hydroxydecanoyl]-α-D-glucosamine + a soluble [acyl-carrier protein] + H+  (cytosol)
   Genes: ECIAI1_0179 and ECIAI1_1936

2. Lipid-A-disaccharide synthase
   UDP-2-N-[(3R)-3-hydroxydodecanoyl]-3-O-[(3R)-3-hydroxydecanoyl]-α-D-glucosamine + lipid X (P. putida) => lipid A disaccharide (P. putida) + UDP + H+  (cytosol)
   Genes: ECIAI1_0182

3. Tetraacyldisaccharide 4'-kinase
   lipid A disaccharide (P. putida) + ATP => lipid IVA (P. putida) + ADP + H+  (cytosol)
   Genes: ECIAI1_0956

4. UDP-2,3-diacylglucosamine hydrolase
   UDP-2-N-[(3R)-3-hydroxydodecanoyl]-3-O-[(3R)-3-hydroxydecanoyl]-α-D-glucosamine + H2O => UMP + lipid X (P. putida) + 2 H+  (cytosol)
   Genes: ECIAI1_0526

Genes: ECIAI1_0956, ECIAI1_0182, ECIAI1_0526, ECIAI1_0179, ECIAI1_1936

Subsystem: lipid IVA biosynthesis (P. putida)